Pathway: Lysine biosynthesis - Brucella abortus 63 75
KEGG pathway babt00300
Organism: Brucella abortus 63 75 (Prokaryotes > Bacteria > Alphaproteobacteria > Brucella)
The steps and any description are KEGG's general ones. This genome's genes are matched to them by orthology.
Class: Metabolism > Amino acid metabolism

Lysine biosynthesis, succinyl-DAP pathway, aspartate => lysine (module M00016, complete in this genome):
(1) L-Aspartate => 4-Phospho-L-aspartate. ATP + L-Aspartate <=> ADP + 4-Phospho-L-aspartate (R00480, EC 2.7.2.4). Catalysed by aspartate kinase: DK49_1574.
(2) 4-Phospho-L-aspartate => L-Aspartate 4-semialdehyde. L-Aspartate 4-semialdehyde + Orthophosphate + NADP+ <=> 4-Phospho-L-aspartate + NADPH + H+ (R02291, EC 1.2.1.11). Catalysed by aspartate-semialdehyde dehydrogenase: asd (DK49_2891).
(3) L-Aspartate 4-semialdehyde => (2S,4S)-4-Hydroxy-2,3,4,5-tetrahydrodipicolinate. L-Aspartate 4-semialdehyde + Pyruvate <=> (2S,4S)-4-Hydroxy-2,3,4,5-tetrahydrodipicolinate + H2O (R10147, EC 4.3.3.7). Catalysed by 4-hydroxy-tetrahydrodipicolinate synthase: DK49_2468, dapA (DK49_429).
(4) (2S,4S)-4-Hydroxy-2,3,4,5-tetrahydrodipicolinate => 2,3,4,5-Tetrahydrodipicolinate. 2,3,4,5-Tetrahydrodipicolinate + NAD+ + H2O <=> (2S,4S)-4-Hydroxy-2,3,4,5-tetrahydrodipicolinate + NADH + H+ (R04198, EC 1.17.1.8). Catalysed by 4-hydroxy-tetrahydrodipicolinate reductase: dapB (DK49_3051). Alternatively: 2,3,4,5-Tetrahydrodipicolinate + NADP+ + H2O <=> (2S,4S)-4-Hydroxy-2,3,4,5-tetrahydrodipicolinate + NADPH + H+ (R04199, EC 1.17.1.8). Catalysed by 4-hydroxy-tetrahydrodipicolinate reductase: dapB.
(5) 2,3,4,5-Tetrahydrodipicolinate => N-Succinyl-2-L-amino-6-oxoheptanedioate. Succinyl-CoA + 2,3,4,5-Tetrahydrodipicolinate + H2O <=> CoA + N-Succinyl-2-L-amino-6-oxoheptanedioate (R04365, EC 2.3.1.117). Catalysed by 2,3,4,5-tetrahydropyridine-2,6-dicarboxylate N-succinyltransferase: dapD (DK49_3030).
(6) N-Succinyl-2-L-amino-6-oxoheptanedioate <=> N-Succinyl-LL-2,6-diaminoheptanedioate. N-Succinyl-LL-2,6-diaminoheptanedioate + 2-Oxoglutarate <=> N-Succinyl-2-L-amino-6-oxoheptanedioate + L-Glutamate (R04475, EC 2.6.1.17). Catalysed by acetylornithine/N-succinyldiaminopimelate aminotransferase: argD (DK49_113).
(7) N-Succinyl-LL-2,6-diaminoheptanedioate => LL-2,6-Diaminoheptanedioate. N-Succinyl-LL-2,6-diaminoheptanedioate + H2O <=> Succinate + LL-2,6-Diaminoheptanedioate (R02734, EC 3.5.1.18). Catalysed by succinyl-diaminopimelate desuccinylase: dapE (DK49_3032).
(8) LL-2,6-Diaminoheptanedioate <=> meso-2,6-Diaminoheptanedioate (R02735, EC 5.1.1.7). Catalysed by diaminopimelate epimerase: dapF (DK49_1630).
(9) meso-2,6-Diaminoheptanedioate => L-Lysine. meso-2,6-Diaminoheptanedioate <=> L-Lysine + CO2 (R00451, EC 4.1.1.20). Catalysed by diaminopimelate decarboxylase: lysA (DK49_1676).

Further reactions:
  meso-2,6-Diaminoheptanedioate => UDP-N-acetylmuramoyl-L-alanyl-gamma-D-glutamyl-meso-2,6-diaminopimelate. ATP + UDP-N-acetylmuramoyl-L-alanyl-D-glutamate + meso-2,6-Diaminoheptanedioate <=> ADP + Orthophosphate + UDP-N-acetylmuramoyl-L-alanyl-gamma-D-glutamyl-meso-2,6-diaminopimelate (R02788, EC 6.3.2.13). Catalysed by UDP-N-acetylmuramoyl-L-alanyl-D-glutamate--2,6-diaminopimelate ligase: murE (DK49_1177).
  UDP-N-acetylmuramoyl-L-alanyl-gamma-D-glutamyl-meso-2,6-diaminopimelate => UDP-N-acetylmuramoyl-L-alanyl-D-glutamyl-6-carboxy-L-lysyl-D-alanyl-D-alanine. ATP + UDP-N-acetylmuramoyl-L-alanyl-gamma-D-glutamyl-meso-2,6-diaminopimelate + D-Alanyl-D-alanine <=> ADP + Orthophosphate + UDP-N-acetylmuramoyl-L-alanyl-D-glutamyl-6-carboxy-L-lysyl-D-alanyl-D-alanine (R04617, EC 6.3.2.10). Catalysed by UDP-N-acetylmuramoyl-tripeptide--D-alanyl-D-alanine ligase: murF (DK49_1176).
  L-Homoserine <=> L-Aspartate 4-semialdehyde. L-Homoserine + NAD+ <=> L-Aspartate 4-semialdehyde + NADH + H+ (R01773, EC 1.1.1.3). Catalysed by homoserine dehydrogenase: DK49_1026.
  L-Homoserine <=> L-Aspartate 4-semialdehyde. L-Homoserine + NADP+ <=> L-Aspartate 4-semialdehyde + NADPH + H+ (R01775, EC 1.1.1.3). Catalysed by homoserine dehydrogenase: DK49_1026.

Modules complete in this genome:
  Lysine biosynthesis, succinyl-DAP pathway, aspartate => lysine (M00016)
